AGORA2 Salmonella enterica subsp enterica serovar Agona str 38 O 03: Pentose and glucuronate interconversions
Organism: Salmonella enterica subsp enterica serovar Agona str 38 O 03
28 reactions and 52 genes.

reaction | equation | compartment | EC | gene rule | PMID
arabinose-5-phosphate isomerase | D-ribulose 5-phosphate(2-) ⇌ D-Arabinose 5-phosphate | cytosol | 5.3.1.13 | SA38_RS12405 or (SA38_RS28685 or SA38_RS09565) | -
altronate hydrolase | D-Altronate → 2-Dehydro-3-deoxy-D-gluconate + H2O | cytosol | 4.2.1.7 | SA38_RS09095 | -
2-dehydro-3-deoxygluconokinase | 2-Dehydro-3-deoxy-D-gluconate + ATP → 2-Dehydro-3-deoxy-D-gluconate 6-phosphate + ADP + H+ | cytosol | 2.7.1.178, 2.7.1.45 | SA38_RS13510 | -
2-deoxy-D-gluconate 3-dehydrogenase | 2-Dehydro-3-deoxy-D-gluconate + NAD+ ⇌ 2,5-Diketo-3-deoxy-D-gluconate + H+ + NADH | cytosol | - | WP_000602491.1 or SA38_RS09560 | -
L-arabinose isomerase | L-arabinose ⇌ L-Ribulose | cytosol | 5.3.1.4 | (WP_000151705.1 or SA38_RS10320) or (SA38_RS21965 or SA38_RS22725 or SA38_RS18020 or SA38_RS21865 or WP_001170625.1) | -
2-deoxy-D-gluconate 3-dehydrogenase | 2-Deoxy-D-gluconate + NAD+ ⇌ 3-Dehydro-2-deoxy-D-gluconate + H+ + NADH | cytosol | - | SA38_RS09560 or WP_000602491.1 | -
D ribose aldose ketose isomerase | D-ribose ⇌ D-ribulose | cytosol | - | SA38_RS20015 | -
L-Galactono-1,4-lactone:oxygen 3-oxidoreductase | L-Galactono-1,4-lactone + O2 ⇌ L-ascorbate + Hydrogen peroxide + H+ | cytosol | - | WP_000853982.1 | -
D-Gluconate:NAD+ 5-oxidoreductase | D-gluconate + NAD+ ⇌ 5-Dehydro-D-gluconate + H+ + NADH | cytosol | - | WP_000998688.1 or WP_000125688.1 | -
D-Galactono-1,4-lactone hydroxyacylhydrolase | gamma-D-Galactonolactone + H2O ⇌ D-Galactonate + H+ | cytosol | - | WP_000560527.1 | -
ATP:D-galacturonate 1-phosphotransferase | ATP + D-Galacturonate ⇌ ADP + D-Galacturonate 1-phosphate | cytosol | - | WP_000132082.1 | -
glucuronate isomerase (D-glucuronate) | D-glucuronate ⇌ D-Fructuronate | cytosol | 5.3.1.12 | WP_000190182.1 or SA38_RS27025 | -
Mannonate oxidoreductase | D-Mannonate + NAD+ ⇌ D-Fructuronate + H+ + NADH | cytosol | 1.1.1.57 | (SA38_RS09875 or SA38_RS14695 or WP_001181241.1 or SA38_RS27030) or (WP_000437132.1 or WP_000379532.1) | -
glucuronate isomerase (D-galacturonate) | D-Galacturonate ⇌ D-Tagaturonate | cytosol | 5.3.1.12 | SA38_RS27025 or WP_000190182.1 | -
3-keto-L-gulonate 6-phosphate decarboxylase | 3-keto-L-gulonate-6-phosphate + H+ → CO2 + L-Xylulose 5-phosphate | cytosol | 4.1.1.85 | SA38_RS11860 | -
L-ribulose-5-phosphate 3-epimerase | L-Ribulose 5-phosphate ⇌ L-Xylulose 5-phosphate | cytosol | 5.1.3.22, 5.-.-.- | 1265621.3.1075_37.peg or 1265621.3.1979_38.peg | -
lacaldehyde reductase (R-propane-1,2-diol forming) | H+ + (R)-lactaldehyde + NADH ⇌ (R)-propane-1,2-diol + NAD+ | cytosol | 1.1.1.77 | WP_000013562.1 or SA38_RS09350 or WP_000009261.1 | -
Lacaldehyde reductase (R-propane-1,2-diol forming), NADPH | H+ + (R)-lactaldehyde + NADPH ⇌ (R)-propane-1,2-diol + NADP+ | cytosol | 1.1.1.21 | SA38_RS24570 | -
D-mannonate hydrolyase | D-Mannonate → 2-Dehydro-3-deoxy-D-gluconate + H2O | cytosol | 4.2.1.8 | SA38_RS27035 or WP_000815487.1 | -
ATP:D-ribulose-5-phosphate 1-phosphotransferase | ATP + D-ribulose 5-phosphate(2-) ⇌ ADP + H+ + D-Ribulose 1,5-bisphosphate | cytosol | 2.7.1.19 | WP_001274690.1 or SA38_RS23415 | -
L-ribulose-phosphate 4-epimerase | L-Ribulose 5-phosphate ⇌ D-xylulose 5-phosphate(2-) | cytosol | 5.1.3.4 | WP_000893168.1 or SA38_RS10315 or WP_000888680.1 | -
Rhamnulokinase | ATP + L-xylulose ⇌ ADP + H+ + L-Xylulose 1-phosphate | cytosol | 2.7.1.5 | SA38_RS22605 or WP_000143953.1 | -
UDP galactose:undecaprenyl-phosphate galactose phosphotransferase | Undecaprenyl phosphate + UDP-D-galactose(2-) ⇌ alpha-D-Galactosyl-diphosphoundecaprenol + UMP | cytosol | - | SA38_RS21975 | -
UDP-glucose 4,6-hydro-lyase (UDP-4-dehydro-6-deoxy-D-glucose-forming) | UDPglucose ⇌ H2O + UDP-4-dehydro-6-deoxy-D-glucose | cytosol | - | WP_000815487.1 or SA38_RS27035 | -
UDPglucoseNAD+ oxidoreductase | H2O + 2 NAD+ + UDPglucose ⇌ 3 H+ + 2 NADH + UDP-D-glucuronate | cytosol | 1.1.1.22 | SA38_RS21985 or WP_000704825.1 | -
xylose isomerase | aldehydo-D-xylose ⇌ D-xylulose | cytosol | 5.3.1.5 | (WP_001149561.1 or SA38_RS27320) or (WP_000790027.1 or SA38_RS14070) | -
3-Dehydro-L-gulonate:NAD+ 2-oxidoreductase | 3-dehydro-L-gulonate + NADP+ ⇌ (4R,5S)-4,5,6-trihydroxy-2,3-dioxohexanoate + H+ + NADPH | cytosol | 1.1.1.130 | SA38_RS27285 or SA38_RS27285 | -
2,3 dioxo-L-gulonate reductase | (4R,5S)-4,5,6-trihydroxy-2,3-dioxohexanoate + H+ + NADH → 3-dehydro-L-gulonate + NAD+ | cytosol | 1.1.1.- | SA38_RS27285 or SA38_RS27285 | -